Benzoate degradation in Corynebacterium lactis RW2-5
Subsystem of KBase model GCF_001274895.1, a genome-scale metabolic model of Corynebacterium lactis RW2-5. It holds 3 reactions and 3 genes.
The model file names no subsystems; reactions are grouped by the subsystem or pathway that their identifiers have in BiGG, VMH, KEGG or MetaCyc, so a group may be only a fragment of its pathway.

- NADP + (S)-3-Hydroxybutyryl-CoA ⇌ NADPH + H+ + Acetoacetyl-CoA in the cytosol. (S)-3-Hydroxybutanoyl-CoA:NADP+ oxidoreductase (EC 1.1.1.157), encoded by CLAC_RS08490. KEGG R01976.
- H+ + 4-Carboxymuconolactone → CO2 + 3-oxoadipate-enol-lactone in the cytosol. 4-Carboxymuconolactone carboxy-lyase (EC 4.1.1.44), encoded by CLAC_RS04830. KEGG R03470.
- H2O + 3-oxoadipate-enol-lactone → H+ + 3-Oxoadipate in the cytosol. 4-Carboxymethylbut-3-en-4-olide enol-lactonohydrolase (EC 3.1.1.24), encoded by CLAC_RS08680. KEGG R02991.

Genes: CLAC_RS08490, CLAC_RS04830, CLAC_RS08680